# Biosynthesis of various plant secondary metabolites - Escherichia coli O104:H4 2009EL-2071 (EAEC)
KEGG pathway eso00999
Organism: Escherichia coli O104:H4 2009EL-2071 (EAEC) (Prokaryotes > Bacteria > Enterobacteria > Escherichia)
Derived from the reference map by orthology, which does not show that the pathway is active here.
Class: Metabolism > Biosynthesis of other secondary metabolites

Reactions:
* L-Methionine => S-Adenosyl-L-methionine. Orthophosphate + Diphosphate + S-Adenosyl-L-methionine <=> ATP + L-Methionine + H2O (R00177, EC 2.5.1.6). Catalysed by S-adenosylmethionine synthetase: O3O_20910.
* cis-beta-D-Glucosyl-2-hydroxycinnamate => cis-2-Hydroxycinnamate. cis-beta-D-Glucosyl-2-hydroxycinnamate + H2O <=> cis-2-Hydroxycinnamate + D-Glucose (R04998, EC 3.2.1.21). Catalysed by beta-glucosidase: O3O_16850.
* 3-Dehydroshikimate => 3,5-Dehydroshikimate. 3-Dehydroshikimate + NADP+ <=> 3,5-Dehydroshikimate + NADPH + H+ (R12885, EC 1.1.1.25). Catalysed by shikimate dehydrogenase: aroE (O3O_23055).
